workspaceWorkingMsiModel25Aug (franciscozorrilla/Chalmers-iGEM2018): Carnitine shuttle (cytosolic)
Organism: an organism or community that the file does not name
56 reactions.

reaction | equation | compartment | EC | gene rule | PMID
HMR_0159 | m01412c + m02348c <=> m01597c + m02635c | several | 2.3.1.21, 2.3.1.7 | - | -
HMR_2591 | m01597c + m02634c <=> m01261c + m02348c | several | 2.3.1.21, 2.3.1.7 | - | -
HMR_2594 | m01597c + m02657c <=> m02348c + m02774c | several | 2.3.1.137, 2.3.1.21, 2.3.1.7 | - | -
HMR_2599 | m01597c + m02443c <=> m02348c + m02444c | several | 2.3.1.21, 2.3.1.7 | - | -
HMR_2602: Carnitine O-Palmitoyltransferase | m01597c + m01729c <=> m02345c + m02348c | several | 2.3.1.21, 2.3.1.7 | - | -
HMR_2605 | m01597c + m03049c <=> m02348c + m03050c | several | 2.3.1.21, 2.3.1.7 | - | -
HMR_2608: Carnitine O-Palmitoyltransferase | m01597c + m02973c <=> m02348c + m02495c | several | 2.3.1.21, 2.3.1.7 | - | -
HMR_2611: Carnitine O-Palmitoyltransferase | m00129c + m02348c <=> m01597c + m02974c | several | 2.3.1.21, 2.3.1.7 | - | -
HMR_2614 | m00118c + m02348c <=> m01597c + m02975c | several | 2.3.1.21, 2.3.1.7 | - | -
HMR_2620: Carnitine O-Palmitoyltransferase | m01141c + m02348c <=> m01597c + m02976c | several | 2.3.1.21, 2.3.1.7 | - | -
HMR_2623 | m01597c + m02688c <=> m02348c + m02689c | several | 2.3.1.21, 2.3.1.7 | - | -
HMR_2626 | m01597c + m02411c <=> m02348c + m02678c | several | 2.3.1.21, 2.3.1.7 | - | -
HMR_2633: Carnitine O-Palmitoyltransferase | m01191c + m02348c <=> m01597c + m02117c | several | 2.3.1.21, 2.3.1.7 | - | -
HMR_2636 | m01597c + m02676c <=> m02348c + m02677c | several | 2.3.1.21, 2.3.1.7 | - | -
HMR_2642 | m01597c + m02100c <=> m02101c + m02348c | several | 2.3.1.21, 2.3.1.7 | - | -
HMR_2648: Carnitine O-Palmitoyltransferase | m00004c + m02348c <=> m01597c + m02102c | several | 2.3.1.21, 2.3.1.7 | - | -
HMR_2651: Carnitine O-Palmitoyltransferase | m01237c + m02348c <=> m01597c + m02103c | several | 2.3.1.21, 2.3.1.7 | - | -
HMR_2654 | m01597c + m02940c <=> m02348c + m02941c | several | 2.3.1.21, 2.3.1.7 | - | -
HMR_2657: Carnitine O-Palmitoyltransferase | m00020c + m02348c <=> m01597c + m02639c | several | 2.3.1.21, 2.3.1.7 | - | -
HMR_2660 | m01597c + m02640c <=> m01586c + m02348c | several | 2.3.1.21, 2.3.1.7 | - | -
HMR_2663 | m01597c + m02410c <=> m02348c + m02647c | several | 2.3.1.21, 2.3.1.7 | - | -
HMR_2666: Carnitine O-Palmitoyltransferase | m00127c + m02348c <=> m00126c + m01597c | several | 2.3.1.21, 2.3.1.7 | - | -
HMR_2669: Carnitine O-Palmitoyltransferase | m00116c + m02348c <=> m01597c + m02638c | several | 2.3.1.21, 2.3.1.7 | - | -
HMR_2672 | m00106c + m02348c <=> m00105c + m01597c | several | 2.3.1.21, 2.3.1.7 | - | -
HMR_2675: Carnitine O-Palmitoyltransferase | m01597c + m02611c <=> m02348c + m02612c | several | 2.3.1.21, 2.3.1.7 | - | -
HMR_2678 | m01597c + m01772c <=> m01773c + m02348c | several | 2.3.1.21, 2.3.1.7 | - | -
HMR_2681: Carnitine O-Palmitoyltransferase | m00018c + m02348c <=> m01597c + m01776c | several | 2.3.1.21, 2.3.1.7 | - | -
HMR_2684: Carnitine O-Palmitoyltransferase | m00007c + m02348c <=> m01597c + m01777c | several | 2.3.1.21, 2.3.1.7 | - | -
HMR_2687: Carnitine O-Palmitoyltransferase | m01236c + m02348c <=> m01597c + m01775c | several | 2.3.1.21, 2.3.1.7 | - | -
HMR_2690: Carnitine O-Palmitoyltransferase | m00123c + m02348c <=> m00122c + m01597c | several | 2.3.1.21, 2.3.1.7 | - | -
HMR_2693: Carnitine O-Palmitoyltransferase | m00101c + m02348c <=> m00100c + m01597c | several | 2.3.1.21, 2.3.1.7 | - | -
HMR_2699: Carnitine O-Palmitoyltransferase | m01597c + m02051c <=> m02052c + m02348c | several | 2.3.1.21, 2.3.1.7 | - | -
HMR_2702: Carnitine O-Palmitoyltransferase | m01597c + m01724c <=> m01725c + m02348c | several | 2.3.1.21, 2.3.1.7 | - | -
HMR_2705: Carnitine O-Palmitoyltransferase | m00016c + m02348c <=> m01597c + m01727c | several | 2.3.1.21, 2.3.1.7 | - | -
HMR_2708: Carnitine O-Palmitoyltransferase | m00006c + m02348c <=> m01597c + m01726c | several | 2.3.1.21, 2.3.1.7 | - | -
HMR_2711: Carnitine O-Palmitoyltransferase | m01597c + m02637c <=> m02348c + m02390c | several | 2.3.1.21, 2.3.1.7 | - | -
HMR_2714 | m00108c + m02348c <=> m00107c + m01597c | several | 2.3.1.21, 2.3.1.7 | - | -
HMR_2717 | m00125c + m02348c <=> m00124c + m01597c | several | 2.3.1.21, 2.3.1.7 | - | -
HMR_2720 | m00103c + m02348c <=> m00102c + m01597c | several | 2.3.1.21, 2.3.1.7 | - | -
HMR_2726 | m00121c + m02348c <=> m00120c + m01597c | several | 2.3.1.21, 2.3.1.7 | - | -
HMR_2730 | m00095c + m02348c <=> m01597c + m01723c | several | 2.3.1.21, 2.3.1.7 | - | -
HMR_2733: Carnitine O-Palmitoyltransferase | m00012c + m02348c <=> m00011c + m01597c | several | 2.3.1.21, 2.3.1.7 | - | -
HMR_2736: Carnitine O-Palmitoyltransferase | m00343c + m02348c <=> m00342c + m01597c | several | 2.3.1.21, 2.3.1.7 | - | -
HMR_2739: Carnitine O-Palmitoyltransferase | m00262c + m02348c <=> m00261c + m01597c | several | 2.3.1.21, 2.3.1.7 | - | -
HMR_2742 | m01597c + m02388c <=> m02348c + m02391c | several | 2.3.1.21, 2.3.1.7 | - | -
HMR_2746 | m01597c + m01933c <=> m01934c + m02348c | several | 2.3.1.21, 2.3.1.7 | - | -
HMR_2752 | m01597c + m01774c <=> m01697c + m02348c | several | 2.3.1.21, 2.3.1.7 | - | -
HMR_2755 | m01363c + m01597c <=> m01364c + m02348c | several | 2.3.1.21, 2.3.1.7 | - | -
HMR_2759 | m00119c + m02348c <=> m01597c + m02636c | several | 2.3.1.21, 2.3.1.7 | - | -
HMR_2762 | m00093c + m02348c <=> m00092c + m01597c | several | 2.3.1.21, 2.3.1.7 | - | -
HMR_2768: Carnitine O-Palmitoyltransferase | m00009c + m02348c <=> m01597c + m01770c | several | 2.3.1.21, 2.3.1.7 | - | -
HMR_2771: Carnitine O-Palmitoyltransferase | m00023c + m02348c <=> m00022c + m01597c | several | 2.3.1.21, 2.3.1.7 | - | -
HMR_2774: Carnitine O-Palmitoyltransferase | m00264c + m02348c <=> m00263c + m01597c | several | 2.3.1.21, 2.3.1.7 | - | -
HMR_2877 | m00317c + m02348c <=> m00316c + m01597c | several | 2.3.1.21, 2.3.1.7 | - | -
HMR_3032 | m01597c + m02409c <=> m02348c + m02644c | several | 2.3.1.137, 2.3.1.21 | - | -
HMR_3521 | m00933c + m02348c <=> m00950c + m01597c | several | - | - | -